One subsystem of 1391726.3 (emmamglass/Bacterial_Pathogens_GENRE_Database), a genome-scale metabolic model of Helicobacter pylori 26695-1: 5 reactions and 5 genes.
The model file names no subsystems; reactions are grouped by the subsystem or pathway that their identifiers have in BiGG, VMH, KEGG or MetaCyc, so a group may be only a fragment of its pathway.
The model names genes by KEGG entries, such as hpy:HP0176. These are probably homologs, not this organism's own genes.

1. Fructose-Bisphosphate Aldolase, Putative, EC 4.1.2.13
   Glycerone-phosphate + Glyceraldehyde3-phosphate <=> D-fructose-1,6-bisphosphate  (cytosol)
   Genes: hpy:HP0176

2. Fructose-1,6-Bisphosphatase, Putative / D-Fructose-1,6-Bisphosphate 1-Phosphohydrolase, Putative / Fbpase, Putative, EC 3.1.3.11
   H2O + D-fructose-1,6-bisphosphate <=> Phosphate + D-fructose-6-phosphate  (cytosol)
   Genes: hpy:HP1385

3. Formate dehydrogenase (NADP+), EC 1.17.1.10, 1.2.1.43
   NADP + Formate => NADPH + CO2  (cytosol)
   Genes: geb:GM18_3695

4. 5,10-methylenetetrahydromethanopterin:glycine hydroxymethyltransferase, EC 2.1.2.-, 2.1.2.1
   H4MPT + L-Serine <=> 5,10-Methylenetetrahydromethanopterin + H2O + Glycine  (cytosol)
   Genes: hpy:HP0183

5. Hydrogen:Coenzyme F420 Oxidoreductase, EC 1.12.98.1
   Coenzyme F420 + H+ + H2 <=> Reduced coenzyme F420  (cytosol)
   Genes: mvo:Mvol_0588

Genes: hpy:HP0176, hpy:HP1385, geb:GM18_3695, hpy:HP0183, mvo:Mvol_0588

Subsystem: Methane metabolism